A KEGG organism pathway
Organism: Corynebacterium terpenotabidum (Prokaryotes > Bacteria > Actinomycetota > Corynebacterium)
The steps and any description are KEGG's general ones. This genome's genes are matched to them by orthology.

## Reaction sequence 1
Step 1: D-Fructose 6-phosphate => D-Glucosamine 6-phosphate. L-Glutamine + D-Fructose 6-phosphate <=> L-Glutamate + D-Glucosamine 6-phosphate (R00768, EC 2.6.1.16). Catalysed by glutamine---fructose-6-phosphate transaminase (isomerizing): A606_09330.
Step 2: D-Glucosamine 6-phosphate => alpha-D-Glucosamine 1-phosphate. alpha-D-Glucosamine 1-phosphate <=> D-Glucosamine 6-phosphate (R02060, EC 5.4.2.10). Catalysed by phosphoglucosamine mutase: glmM (A606_09355).
Step 3: alpha-D-Glucosamine 1-phosphate => N-Acetyl-alpha-D-glucosamine 1-phosphate. Acetyl-CoA + alpha-D-Glucosamine 1-phosphate <=> CoA + N-Acetyl-alpha-D-glucosamine 1-phosphate (R05332, EC 2.3.1.157). Catalysed by bifunctional UDP-N-acetylglucosamine pyrophosphorylase / glucosamine-1-phosphate N-acetyltransferase: glmU (A606_08070).
Step 4: N-Acetyl-alpha-D-glucosamine 1-phosphate => UDP-N-acetyl-alpha-D-glucosamine. UTP + N-Acetyl-alpha-D-glucosamine 1-phosphate <=> Diphosphate + UDP-N-acetyl-alpha-D-glucosamine (R00416, EC 2.7.7.23). Catalysed by bifunctional UDP-N-acetylglucosamine pyrophosphorylase / glucosamine-1-phosphate N-acetyltransferase: glmU.
Step 5: UDP-N-acetyl-alpha-D-glucosamine => UDP-N-acetyl-3-(1-carboxyvinyl)-D-glucosamine. Phosphoenolpyruvate + UDP-N-acetyl-alpha-D-glucosamine <=> UDP-N-acetyl-3-(1-carboxyvinyl)-D-glucosamine + Orthophosphate (R00660, EC 2.5.1.7). Catalysed by UDP-N-acetylglucosamine 1-carboxyvinyltransferase: A606_02710.
Step 6: UDP-N-acetyl-3-(1-carboxyvinyl)-D-glucosamine => UDP-N-acetylmuramate. UDP-N-acetylmuramate + NAD+ <=> UDP-N-acetyl-3-(1-carboxyvinyl)-D-glucosamine + NADH + H+ (R03191, EC 1.3.1.98). Catalysed by UDP-N-acetylmuramate dehydrogenase: murB (A606_10200). Alternatively: UDP-N-acetylmuramate + NADP+ <=> UDP-N-acetyl-3-(1-carboxyvinyl)-D-glucosamine + NADPH + H+ (R03192, EC 1.3.1.98). Catalysed by UDP-N-acetylmuramate dehydrogenase: murB.

## Reaction sequence 2
Step 1: D-Glucose 1-phosphate => dTDP-glucose. dTTP + D-Glucose 1-phosphate <=> Diphosphate + dTDP-glucose (R02328, EC 2.7.7.24). Catalysed by glucose-1-phosphate thymidylyltransferase: A606_10050.
Step 2: dTDP-glucose => dTDP-4-oxo-6-deoxy-D-glucose. dTDP-glucose <=> dTDP-4-oxo-6-deoxy-D-glucose + H2O (R06513, EC 4.2.1.46). Catalysed by dTDP-glucose 4,6-dehydratase: A606_10060.
Step 3: dTDP-4-oxo-6-deoxy-D-glucose <=> dTDP-4-dehydro-beta-L-rhamnose (R06514, EC 5.1.3.13). Catalysed by dTDP-4-dehydrorhamnose 3,5-epimerase: A606_10055.
Step 4: dTDP-4-dehydro-beta-L-rhamnose => dTDP-L-rhamnose. dTDP-L-rhamnose + NADP+ <=> dTDP-4-dehydro-beta-L-rhamnose + NADPH + H+ (R02777, EC 1.1.1.133). Catalysed by dTDP-4-dehydrorhamnose reductase: A606_08785.

## Reaction sequence 3
Step 1: D-Fructose 6-phosphate <=> D-Mannose 6-phosphate. D-Mannose 6-phosphate <=> D-Fructose 6-phosphate (R00772, EC 5.3.1.8). Catalysed by mannose-6-phosphate isomerase: A606_08750.
Step 2: D-Mannose 6-phosphate <=> D-Mannose 1-phosphate (R01818, EC 5.4.2.8). Catalysed by phosphomannomutase: manB (A606_08755), A606_08930.
Step 3: D-Mannose 1-phosphate => GDP-mannose. GTP + D-Mannose 1-phosphate <=> Diphosphate + GDP-mannose (R00885, EC 2.7.7.13). Catalysed by mannose-1-phosphate guanylyltransferase: A606_08775.

## Reaction sequence 4
Step 1: UDP-glucose <=> UDP-alpha-D-galactose (R00291, EC 5.1.3.2). Catalysed by UDP-glucose 4-epimerase: A606_06330.
Step 2: UDP-alpha-D-galactose <=> UDP-alpha-D-galactofuranose (R00505, EC 5.4.99.9). Catalysed by UDP-galactopyranose mutase: A606_00960.

## Reaction sequence 5 (genes listed for only part of it)
Step 1: alpha-D-Glucose => alpha-D-Glucose 6-phosphate. ATP + alpha-D-Glucose <=> ADP + alpha-D-Glucose 6-phosphate (R01786, EC 2.7.1.2). Catalysed by glucokinase: A606_04555. Alternatively: Polyphosphate + alpha-D-Glucose <=> Polyphosphate + alpha-D-Glucose 6-phosphate (R02189, EC 2.7.1.63). Catalysed by polyphosphate glucokinase: A606_06280.
Step 2: alpha-D-Glucose 6-phosphate => D-Glucose 1-phosphate. Reaction R00959. No gene is listed for this step.
Step 3: D-Glucose 1-phosphate => UDP-glucose. UTP + D-Glucose 1-phosphate <=> Diphosphate + UDP-glucose (R00289, EC 2.7.7.9). Catalysed by UTP--glucose-1-phosphate uridylyltransferase: A606_08275.

## Further reactions
* UDP-glucose => UDP-glucuronate. UDP-glucose + H2O + 2 NAD+ <=> UDP-glucuronate + 2 NADH + 2 H+ (R00286, EC 1.1.1.22). Catalysed by UDPglucose 6-dehydrogenase: A606_01315.
* D-Glucose 1-phosphate => ADP-glucose. ATP + D-Glucose 1-phosphate <=> Diphosphate + ADP-glucose (R00948, EC 2.7.7.27). Catalysed by glucose-1-phosphate adenylyltransferase: glgC (A606_02990).
* alpha-D-Glucose 6-phosphate <=> D-Fructose 6-phosphate (R13199, EC 5.3.1.9). Catalysed by glucose-6-phosphate isomerase: pgi (A606_02970).
* UDP-L-arabinose <=> UDP-L-arabinofuranose (R09009, EC 5.4.99.9). Catalysed by UDP-galactopyranose mutase: A606_00960.

The pathway described above: Biosynthesis of nucleotide sugars - Corynebacterium terpenotabidum
KEGG pathway cter01250
Class: Pathway map

## Modules complete in this genome
* dTDP-L-Rha biosynthesis, Glc-1P => dTDP-L-Rha (M00793)
* UDP-GlcNAc biosynthesis, prokaryotes, Fru-6P => UDP-GlcNAc (M00909)
* UDP-MurNAc biosynthesis, Fru-6P => UDP-MurNAc (M00995)
* UDP-Galf biosynthesis, UDP-Glc => UDP-Galf (M01004)
* GDP-Man biosynthesis, Fru-6P => GDP-Man (M01000)
